Blood group biosynthesis in Homo sapiens
Subsystem of blankName (saracardoso/Metabolic_Models), a genome-scale metabolic model of Homo sapiens. It holds 49 reactions and 16 genes.

- LacCer pool + UDP-N-acetylglucosamine → H+ + lc3Cer + UDP in the Golgi apparatus. MAR08275 (EC 2.4.1.206), encoded by B3GNT5.
- lc3Cer + UDP-galactose → H+ + lc4Cer + UDP in the Golgi apparatus. MAR08276 (EC 2.4.1.-), encoded by B3GALT5.
- GDP-L-fucose + lc4Cer → GDP + H+ + type I H glycolipid in the Golgi apparatus. MAR08262 (EC 2.4.1.69), encoded by FUT1 or FUT2.
- type I H glycolipid + UDP-N-acetyl-D-galactosamine → H+ + type I A glycolipid + UDP in the Golgi apparatus. MAR08263, encoded by ABO.
- GDP-L-fucose + type I A glycolipid → fucacgalfucgalacglcgalgluside heparan sulfate + GDP + H+ in the Golgi apparatus. MAR08264 (EC 2.4.1.65), encoded by FUT5 or FUT6 or FUT3.
- type I H glycolipid + UDP-galactose → H+ + type I B glycolipid + UDP in the Golgi apparatus. MAR08267 (EC 2.4.1.40), encoded by ABO.
- GDP-L-fucose + type I B glycolipid → fucgalfucgalacglcgalgluside heparan sulfate + GDP + H+ in the Golgi apparatus. MAR08268 (EC 2.4.1.65), encoded by FUT5 or FUT6 or FUT3.
- GDP-L-fucose + type I H glycolipid → GDP + glycolipid + H+ in the Golgi apparatus. MAR08271 (EC 2.4.1.65), encoded by FUT5 or FUT6 or FUT3. Closed in the default model.
- GDP-L-fucose + type I H glycolipid → GDP + H+ + Leb Glycolipid in the Golgi apparatus. Fucosyltransferase 3 (Galactoside 3 (4)-L-Fucosyltransferase, Lewis Blood Group Included) 1 (EC 2.4.1.65), encoded by FUT3. PMID 12424536, 12493760, 1977660.
- CMP-N-acetylneuraminate + lc4Cer → acngalacglcgalgluside heparan sulfate + CMP + H+ in the Golgi apparatus. MAR08318 (EC 2.4.99.6), encoded by ST3GAL4 or ST3GAL3.
- acngalacglcgalgluside heparan sulfate + GDP-L-fucose → GDP + H+ + IV3Neu5Ac,III4Fuc-Lc4Cer in the Golgi apparatus. MAR08319, encoded by FUT3.
- lc3Cer + UDP-galactose → H+ + lactoneotetraosylceramide + UDP in the Golgi apparatus. MAR08277 (EC 2.4.1.-), encoded by B3GNT3.
- lactoneotetraosylceramide + UDP-N-acetylglucosamine → H+ + nLc5Cer + UDP in the Golgi apparatus. MAR08278 (EC 2.4.1.-), encoded by B3GNT2.
- nLc5Cer [Golgi apparatus] + UDP-galactose [Golgi apparatus] → H+ [Golgi apparatus] + nLc6Cer [cytosol] + UDP [Golgi apparatus]. MAR08279 (EC 2.4.1.-), encoded by B3GNT3. Closed in the default model.
- nLc5Cer + UDP-galactose → H+ + nLc6Cer + UDP in the Golgi apparatus. UDP-GlcNac:Betagal Beta-1, 3-N-Acetylglucosaminyltransferase 3, Golgi Apparatus, encoded by B3GNT3. PMID 10072769.
- GDP-L-fucose + nLc6Cer → GDP + H+ + VI2Fuc-nLc6 in the Golgi apparatus. MAR08291 (EC 2.4.1.69), encoded by FUT1 or FUT2.
- UDP-N-acetyl-D-galactosamine + VI2Fuc-nLc6 → acgalfucgalacglcgal14acglcgalgluside heparan sulfate + H+ + UDP in the Golgi apparatus. MAR08292 (EC 2.4.1.40), encoded by ABO.
- acgalfucgalacglcgal14acglcgalgluside heparan sulfate + UDP-galactose → galacgalfucgalacglcgal14acglcgalgluside heparan sulfate + H+ + UDP in the Golgi apparatus. MAR08293 (EC 2.4.1.-), encoded by B3GNT3.
- galacgalfucgalacglcgal14acglcgalgluside heparan sulfate + GDP-L-fucose → fucgalacgalfucgalacglcgal14acglcgalgluside heparan sulfate + GDP + H+ in the Golgi apparatus. MAR08294 (EC 2.4.1.69), encoded by FUT1 or FUT2.
- fucgalacgalfucgalacglcgal14acglcgalgluside heparan sulfate + UDP-N-acetyl-D-galactosamine → H+ + type IIIAb + UDP in the Golgi apparatus. MAR08295 (EC 2.4.1.40), encoded by ABO.
- UDP-galactose + VI2Fuc-nLc6 → galfucgalacglcgal14acglcgalgluside heparan sulfate + H+ + UDP in the Golgi apparatus. MAR08298 (EC 2.4.1.40), encoded by ABO.
- GDP-L-fucose + VI2Fuc-nLc6 → fucfucgalacglcgal14acglcgalgluside heparan sulfate + GDP + H+ in the Golgi apparatus. MAR08330 (EC 2.4.1.-), encoded by FUT9. Closed in the default model.
- fucfucgalacglcgal14acglcgalgluside heparan sulfate + GDP-L-fucose → fucfucfucgalacglcgal14acglcgalgluside heparan sulfate + GDP + H+ in the Golgi apparatus. MAR08331 (EC 2.4.1.-), encoded by FUT9. Closed in the default model.
- nLc6Cer + UDP-N-acetylglucosamine → H+ + nLc7Cer + UDP in the Golgi apparatus. MAR08305, encoded by B3GNT2.
- nLc7Cer + UDP-galactose → H+ + nLc8Cer + UDP in the Golgi apparatus. MAR08306 (EC 2.4.1.-), encoded by B3GNT3.
- GDP-L-fucose + nLc8Cer → fucgalacglc13galacglcgal14acglcgalgluside heparan sulfate + GDP + H+ in the Golgi apparatus. MAR08307 (EC 2.4.1.-), encoded by FUT9.
- fucgalacglc13galacglcgal14acglcgalgluside heparan sulfate + GDP-L-fucose → fucfucgalacglc13galacglcgal14acglcgalgluside heparan sulfate + GDP + H+ in the Golgi apparatus. MAR08308 (EC 2.4.1.-), encoded by FUT9.
- fucfucgalacglc13galacglcgal14acglcgalgluside heparan sulfate + GDP-L-fucose → fucfucfucgalacglc13galacglcgal14acglcgalgluside heparan sulfate + GDP + H+ in the Golgi apparatus. MAR08309 (EC 2.4.1.-), encoded by FUT9.
- nLc6Cer + UDP-N-acetylglucosamine → G00077 + H+ + UDP in the Golgi apparatus. MAR08316 (EC 2.4.1.150), encoded by GCNT2.
- G00077 [Golgi apparatus] + UDP-galactose [Golgi apparatus] → H+ [cytosol] + iso-nLc8Cer [cytosol] + UDP [Golgi apparatus]. MAR08317 (EC 2.4.1.-), encoded by B3GNT3. Closed in the default model.
- G00077 + UDP-galactose → H+ + UDP + I-Antigen in the Golgi apparatus. UDP-GlcNac:Betagal Beta-1, 3-N-Acetylglucosaminyltransferase 3, Golgi Apparatus, encoded by B3GNT3. PMID 10072769.
- 2 GDP-L-fucose + I-Antigen → fucfucgalacglcgalacglcgal14acglcgalgluside heparan sulfate + 2 GDP + 2 H+ in the Golgi apparatus. Galactoside 2-Alpha-L-Fucosyltransferase 1 (EC 2.4.1.69), encoded by FUT1. PMID 2118655.
- fucfucgalacglcgalacglcgal14acglcgalgluside heparan sulfate + 2 UDP-galactose → galgalfucfucgalacglcgalacglcgal14acglcgalgluside heparan sulfate + 2 H+ + 2 UDP in the Golgi apparatus. MAR08302 (EC 2.4.1.40), encoded by ABO.
- GDP-L-fucose + nLc6Cer → GDP + H+ + V3Fuc-nLc6Cer in the Golgi apparatus. MAR08332 (EC 2.4.1.-), encoded by FUT9. Closed in the default model.
- GDP-L-fucose + V3Fuc-nLc6Cer → fucfuc132galacglcgal14acglcgalgluside heparan sulfate + GDP + H+ in the Golgi apparatus. MAR08333 (EC 2.4.1.-), encoded by FUT9. Closed in the default model.
- GDP-L-fucose + nLc6Cer → GDP + H+ + III3Fuc-nLc6Cer in the Golgi apparatus. MAR08334 (EC 2.4.1.-), encoded by FUT9. Closed in the default model.
- CMP-N-acetylneuraminate + nLc6Cer → CMP + H+ + VI3NeuAc-nLc6Cer in the Golgi apparatus. MAR08337 (EC 2.4.99.10), encoded by ST3GAL6. Closed in the default model.
- GDP-L-fucose + lactoneotetraosylceramide → GDP + H+ + type II H glycolipid in the Golgi apparatus. MAR08280 (EC 2.4.1.69), encoded by FUT1 or FUT2.
- type II H glycolipid + UDP-galactose → galfuc12gal14acglcgalgluside heparan sulfate + H+ + UDP in the Golgi apparatus. MAR08281 (EC 2.4.1.40), encoded by ABO.
- type II H glycolipid + UDP-N-acetyl-D-galactosamine → acgalfuc12gal14acglcgalgluside heparan sulfate + H+ + UDP in the Golgi apparatus. MAR08284 (EC 2.4.1.40), encoded by ABO.
- acgalfuc12gal14acglcgalgluside heparan sulfate + UDP-galactose → galacgalfuc12gal14acglcgalgluside heparan sulfate + H+ + UDP in the Golgi apparatus. MAR08285 (EC 2.4.1.-), encoded by B3GNT3.
- galacgalfuc12gal14acglcgalgluside heparan sulfate + GDP-L-fucose → GDP + H+ + type III H glycolipid in the Golgi apparatus. MAR08286 (EC 2.4.1.69), encoded by FUT1 or FUT2.
- type III H glycolipid + UDP-N-acetyl-D-galactosamine → H+ + type III A glycolipid + UDP in the Golgi apparatus. MAR08288 (EC 2.4.1.40), encoded by ABO.
- GDP-L-fucose + type II H glycolipid → GDP + glycolipid + H+ in the Golgi apparatus. MAR08287 (EC 2.4.1.-), encoded by FUT9. Closed in the default model.
- GDP-L-fucose + type II H glycolipid → GDP + H+ + Ley Glycolipid in the Golgi apparatus. Alpha- (1, 3)-Fucosyltransferase (EC 2.4.1.152), encoded by FUT9. PMID 10386598. Closed in the default model.
- GDP-L-fucose + lactoneotetraosylceramide → GDP + H+ + lacto-N-fucopentaosyl-III-ceramide in the Golgi apparatus. MAR08322 (EC 2.4.1.-), encoded by FUT9. Closed in the default model.
- CMP-N-acetylneuraminate + lactoneotetraosylceramide → CMP + H+ + sialyl-3-paragloboside in the Golgi apparatus. MAR08325 (EC 2.4.99.10), encoded by ST3GAL6. Closed in the default model.
- GDP-L-fucose + sialyl-3-paragloboside → GDP + H+ + IV3NeuAc,III3Fuc-nLc4Cer in the Golgi apparatus. MAR08326 (EC 2.4.1.-), encoded by FUT9. Closed in the default model.
- CMP-N-acetylneuraminate + sialyl-3-paragloboside → 3,8-LD1 + CMP + H+ in the Golgi apparatus. MAR08327 (EC 2.4.99.-), encoded by ST8SIA5. Closed in the default model.

Genes: FUT1, FUT2, ABO, FUT5, FUT6, FUT3, B3GNT5, B3GALT5, B3GNT3, B3GNT2, FUT9, GCNT2, ST3GAL4, ST3GAL3, ST3GAL6, ST8SIA5